SRR9220153.asm1 (Gibbons-Lab/2021_microbiome_course_data): Alternate Carbon source
Organism: an organism or community that the file does not name
3 reactions and 4 genes.
The model file names no subsystems; reactions are grouped by the subsystem or pathway that their identifiers have in BiGG, VMH, KEGG or MetaCyc, so a group may be only a fragment of its pathway.

reaction | equation | compartment | EC | gene rule | PMID
D Galactosamine transport via PEPPyr  periplasm | D Galactosamine C6H13NO5 [periplasm] + Phosphoenolpyruvate [cytosol] -> D Galactosamine 6 phosphate C6H14NO8P [cytosol] + Pyruvate [cytosol] | several | - | k141_107_38 and k141_62_77 and k141_62_78 | -
N Acetyl D Galactosamine 6 phosphate isomerase | D Galactosamine 6 phosphate C6H14NO8P + H2O -> Ammonium + D-Tagatose 6-phosphate | cytosol | 5.3.1.- | k141_62_76 | -
Raffinose hydrolase | H2O + Raffinose -> D-Fructose + Melibiose | periplasm | 3.2.1.26 | - | -